90062.4 (emmamglass/PATHGENN): Selenocompound metabolism
Organism: Leptospira interrogans serovar Icterohaemorrhagiae
7 reactions and 21 genes.
The model file names no subsystems; reactions are grouped by the subsystem or pathway that their identifiers have in BiGG, VMH, KEGG or MetaCyc, so a group may be only a fragment of its pathway.
The model names genes by KEGG entries, such as sali:L593_11230. These are probably homologs, not this organism's own genes.

reaction | equation | compartment | EC | gene rule | PMID
rxn32752_c: Hydrogen selenide:NADP+ oxidoreductase | Selenite + 3 NADPH + 4 H+ ⇌ Selenide + 3 H2O + 3 NADP | cytosol | 1.8.1.-, 1.8.1.9 | sali:L593_11230 or mjl:Mjls_5689 or bgf:BC1003_5327 or lic:LIC_11470 or ssan:NX02_08950 | -
rxn27531_c: Selenide,Water Dikinase | H2O + ATP + Selenide ⇌ Selenophosphate + Phosphate + AMP + H+ | cytosol | 2.7.9.3 | tni:TVNIR_2414 | -
rxn16213_c: methaneselenol:NADP+ oxidoreductase | Methylselenic acid + 2 NADPH + 3 H+ ⇌ Methaneselenol + 2 H2O + 2 NADP | cytosol | 1.8.1.9 | sali:L593_11230 or mjl:Mjls_5689 or bgf:BC1003_5327 or lic:LIC_11470 or ssan:NX02_08950 | -
rxn03263_c: Selenomethionine methanethiol-lyase (deaminating) | Selenomethionine + H2O ⇌ Methaneselenol + NH3 + 2-Oxobutyrate | cytosol | 4.4.1.1, 4.4.1.11 | cbi:CLJ_B0032 | -
rxn31264_c: O-phosphorylhomoserine phosphate-lyase (adding selenocysteine) | Selenocysteine + O-Phosphorylhomoserine ⇌ Selenocystathionine + Phosphate | cytosol | 2.5.1.48 | lil:LA_0113 | -
rxn23129_c: ATP:selenate adenylyltransferase | Selenate + ATP ⇌ PPi + Adenylylselenate | cytosol | 2.7.7.4 | nmv:NITMOv2_0338 or trb:HB776_07385 or mym:A176_004709 or lil:LA_4219 or lil:LA_4220 or mee:DA075_27050 or azc:AZC_0928 or tmo:TMO_0687 or aol:S58_11700 or mtea:DK419_27425 or malg:MALG_02854 or gao:A2G06_08380 | -
rxn16206_c: 5-methyltetrahydropteroyltri-L-glutamate:L-selenohomocysteine Se-methyltransferase | 5-Methyltetrahydropteroyltri-L-glutamate + Selenohomocysteine ⇌ Tetrahydropteroyltri-L-glutamate + Selenomethionine | cytosol | 2.1.1.13, 2.1.1.14 | lil:LB_108 | -

Genes: sali:L593_11230, mjl:Mjls_5689, bgf:BC1003_5327, lic:LIC_11470, ssan:NX02_08950, lil:LA_0113, nmv:NITMOv2_0338, trb:HB776_07385, mym:A176_004709, lil:LA_4219, lil:LA_4220, mee:DA075_27050, azc:AZC_0928, tmo:TMO_0687, aol:S58_11700, mtea:DK419_27425, malg:MALG_02854, gao:A2G06_08380, tni:TVNIR_2414, lil:LB_108, cbi:CLJ_B0032